One subsystem of SRR9222209.asm1 (Gibbons-Lab/2021_microbiome_course_data), a genome-scale metabolic model of an organism or community that the file does not name: 9 reactions and 4 genes.
The model file names no subsystems; reactions are grouped by the subsystem or pathway that their identifiers have in BiGG, VMH, KEGG or MetaCyc, so a group may be only a fragment of its pathway.

1. 2-methylpropanoyl-CoA enzyme N6-dihydrolipoyllysine
   Dihydrolipoamide + Isobutyryl-CoA <-> S-(2-Methylpropanoyl)-dihydrolipoamide + CoA + H+  (cytosol)

2. BKDA2
   3-Methyl-2-oxobutanoate + Lipoamide -> S-(2-Methylpropanoyl)-dihydrolipoamide + CO2  (cytosol)

3. Glycerate kinase
   ATP + (R)-Glycerate -> 3-Phospho-D-glycerate + ADP + H+  (cytosol)
   Genes: k141_87_135

4. Glycerophosphodiester phosphodiesterase (Glycerophosphocholine)
   Sn-Glycero-3-phosphocholine + H2O -> Choline + Glycerol 3-phosphate + H+  (extracellular space)
   Genes: k141_87_83

5. Glycerophosphodiester phosphodiesterase (Glycerophosphoethanolamine)
   Glycerophosphoglycerol + H2O -> Glycerol 3-phosphate + Glycerol + H+  (extracellular space)
   Genes: k141_87_83

6. Glycerophosphodiester phosphodiesterase (Glycerophosphoserine)
   Glycerophosphoserine + H2O -> Glycerol 3-phosphate + H+ + L-Serine  (extracellular space)
   Genes: k141_87_83

7. Glycerophosphodiester phosphodiesterase (Glycerophosphoglycerol)
   Glycerophosphoglycerol [extracellular space] + H2O [cytosol] -> Glycerol 3-phosphate [cytosol] + Glycerol [cytosol] + H+ [cytosol]
   Genes: k141_87_83

8. Glycerol kinase (reversible)
   ATP + Glycerol -> ADP + Glycerol 3-phosphate + H+  (cytosol)
   Genes: k141_53_44

9. NAD diphosphatase, peroxisomal
   H2O + NAD+ <-> AMP + NMN + 2 H+  (cytosol)
   Genes: k141_131_38

Subsystem: Lipid Metabolism